A KEGG organism pathway
Organism: Francisella tularensis subsp. holarctica PHIT-FT049 (Prokaryotes > Bacteria > other Gammaproteobacteria > Francisella)
Derived from the reference map by orthology, which does not show that the pathway is active here.

Reactions
- 1-Acyl-sn-glycerol 3-phosphate => Phosphatidate. Phosphatidate + CoA <=> 1-Acyl-sn-glycerol 3-phosphate + Acyl-CoA (R02241, EC 2.3.1.51). Catalysed by 1-acyl-sn-glycerol-3-phosphate acyltransferase: X557_00445, X557_00450.
- Acyl phosphate + sn-Glycerol 3-phosphate => 1-Acyl-sn-glycerol 3-phosphate. Acyl phosphate + sn-Glycerol 3-phosphate <=> 1-Acyl-sn-glycerol 3-phosphate + Orthophosphate (R12241, EC 2.3.1.275). Catalysed by acyl phosphate:glycerol-3-phosphate acyltransferase: X557_04435.
- Acyl-[acyl-carrier protein] => Acyl phosphate. Acyl-[acyl-carrier protein] + Orthophosphate <=> Acyl phosphate + Acyl-carrier protein (R12240, EC 2.3.1.274). Catalysed by phosphate acyltransferase: X557_05920.

The pathway described above: Glycerolipid metabolism - Francisella tularensis subsp. holarctica PHIT-FT049
KEGG pathway fto00561
Class: Metabolism > Lipid metabolism
